Cardiolipin Biosynthesis CL(18:2(9Z,12Z)/18:2(9Z,12Z)/20:2(11Z,14Z)/22:5(4Z,7Z,10Z,13Z,16Z)) (SMP0217716)

Organism: Homo sapiens
Category: Metabolite Pathway / Metabolic

Summary:
Cardiolipin (CL) is an important component of the inner mitochondrial membrane where it constitutes about 20% of the total lipid composition. It is essential for the optimal function of numerous enzymes that are involved in mitochondrial energy metabolism (Wikipedia). Cardiolipin biosynthesis occurs mainly in the mitochondria, but there also exists an alternative synthesis route for CDP-diacylglycerol that takes place in the endoplasmic reticulum. This second route may supplement this pathway. All membrane-localized enzymes are coloured dark green in the image. First, dihydroxyacetone phosphate (or glycerone phosphate) from glycolysis is used by the cytosolic enzyme glycerol-3-phosphate dehydrogenase [NAD(+)] to synthesize sn-glycerol 3-phosphate. Second, the mitochondrial outer membrane enzyme glycerol-3-phosphate acyltransferase esterifies an acyl-group to the sn-1 position of sn-glycerol 3-phosphate to form 1-acyl-sn-glycerol 3-phosphate (lysophosphatidic acid or LPA). Third, the enzyme 1-acyl-sn-glycerol-3-phosphate acyltransferase converts LPA into phosphatidic acid (PA or 1,2-diacyl-sn-glycerol 3-phosphate) by esterifying an acyl-group to the sn-2 position of the glycerol backbone. PA is then transferred to the inner mitochondrial membrane to continue cardiolipin synthesis. Fourth, magnesium-dependent phosphatidate cytidylyltransferase catalyzes the conversion of PA into CDP-diacylglycerol. Fifth, CDP-diacylglycerol--glycerol-3-phosphate 3-phosphatidyltransferase synthesizes phosphatidylglycerophosphate (PGP). Sixth, phosphatidylglycerophosphatase and protein-tyrosine phosphatase dephosphorylates PGP to form phosphatidylglycerol (PG). Last, cardiolipin synthase catalyzes the synthesis of cardiolipin by transferring a phosphatidyl group from a second CDP-diacylglycerol to PG. It requires a divalent metal cation cofactor.

References:
PMID 16678169, PMID 21173190, PMID 22409430, PMID 16460752, PMID 24549054, PMID 7772607, PMID 14702039, PMID 17974005